Generated by homology with MetaCyc database (JunGeng/Microbiota-D3): L-glutamine biosynthesis III
Organism: Ruminococcus bromii
4 reactions and 3 genes.

1. citrate synthase (CITSYN-RXN), EC 2.3.3.16, 2.3.3.1
   acetyl-CoA + oxaloacetate + H2O → citrate + CoA + H+  (system)
   Genes: WP_092978363.1

2. citrate hydro-lyase;citrate dehydratase;citrate hydro-lyase (cis-aconitate-forming);aconitase;aconitate hydratase;Cytoplasmic aconitate hydratase (ACONITATEDEHYDR-RXN)
   citrate ⇌ cis-aconitate + H2O  (system)
   Genes: WP_092974540.1

3. D-threo-isocitrate hydro-lyase (cis-aconitate-forming);aconitate hydratase;aconitase (ACONITATEHYDR-RXN)
   cis-aconitate + H2O ⇌ D-threo-isocitrate  (system)
   Genes: WP_092974540.1

4. isocitrate dehydrogenase;NADP-dependent isocitrate dehydrogenase;NADP+-dependent isocitrate dehydrogenase (ISOCITDEH-RXN), EC 1.1.1.42
   NADP+ + D-threo-isocitrate ⇌ 2-oxoglutarate + CO2 + NADPH  (system)
   Genes: WP_092974543.1

Genes: WP_092978363.1, WP_092974540.1, WP_092974543.1